Tyrosine metabolism in Rikenella microfusus (metagenomic species pangenome msp_0711c)
Subsystem of Gut microbiome atlas model msp_0711c, a genome-scale metabolic model of Rikenella microfusus (metagenomic species pangenome msp_0711c). It holds 11 reactions.
The model file names no subsystems; reactions are grouped by the subsystem or pathway that their identifiers have in BiGG, VMH, KEGG or MetaCyc, so a group may be only a fragment of its pathway.

reaction | equation | compartment | EC | gene rule | PMID
rxn00801: 3-Fumarylpyruvate acylhydrolase | H2O + 3-Fumarylpyruvate -> Pyruvate + H+ + Fumarate | cytosol | 3.7.1.5 | - | -
rxn01943: 4-Hydroxyphenylacetaldehyde:NAD+ oxidoreductase | H2O + NAD + 4-Hydroxyphenylacetaldehyde -> NADH + 2 H+ + 4-Hydroxyphenylacetate | cytosol | 1.2.1.5, 1.2.1.29, 1.2.1.53 | - | -
rxn01944: 4-Hydroxyphenylacetaldehyde:NADP+ oxidoreductase | H2O + NADP + 4-Hydroxyphenylacetaldehyde -> NADPH + 2 H+ + 4-Hydroxyphenylacetate | cytosol | 1.2.1.5 | - | -
rxn02364: 3,4-Dihydroxyphenylacetaldehyde:NAD+ oxidoreductase | H2O + NAD + Protocatechuatealdehyde -> NADH + 2 H+ + Homoprotocatechuate | cytosol | 1.2.1.5, 1.2.1.29 | - | -
rxn02365: 3,4-Dihydroxyphenylacetaldehyde:NADP+ oxidoreductase | H2O + NADP + Protocatechuatealdehyde -> NADPH + 2 H+ + Homoprotocatechuate | cytosol | 1.2.1.5 | - | -
rxn03335: 3,4-Dihydroxymandelaldehyde:NAD+ oxidoreductase | H2O + NAD + 3,4-Dihydroxymandelaldehyde -> NADH + 2 H+ + Dihydroxymandelic acid | cytosol | 1.2.1.5 | - | -
rxn03336: 3,4-Dihydroxymandelaldehyde:NADP+ oxidoreductase | H2O + NADP + 3,4-Dihydroxymandelaldehyde -> NADPH + 2 H+ + Dihydroxymandelic acid | cytosol | 1.2.1.5 | - | -
rxn03340: 3-Methoxy-4-hydroxyphenylacetaldehyde:NAD+ oxidoreductase | H2O + NAD + 3-Methoxy-4-hydroxyphenylacetaldehyde -> NADH + 2 H+ + Homovanillate | cytosol | 1.2.1.5 | - | -
rxn03341: 3-Methoxy-4-hydroxyphenylacetaldehyde:NADP+ oxidoreductase | H2O + NADP + 3-Methoxy-4-hydroxyphenylacetaldehyde -> NADPH + 2 H+ + Homovanillate | cytosol | 1.2.1.5 | - | -
rxn03343: 3-Methoxy-4-hydroxyphenylglycolaldehyde:NAD+ oxidoreductase | H2O + NAD + 3-Methoxy-4-hydroxyphenylglycolaldehyde -> NADH + 2 H+ + Vanillylmandelic acid | cytosol | 1.2.1.5 | - | -
rxn03344: 3-Methoxy-4-hydroxyphenylglycolaldehyde:NADP+ oxidoreductase | H2O + NADP + 3-Methoxy-4-hydroxyphenylglycolaldehyde -> NADPH + 2 H+ + Vanillylmandelic acid | cytosol | 1.2.1.5 | - | -